272563.120.PATRIC.KEGGprot.bhi (csbl/cdifficile_diet_interactions): Pentose and glucuronate interconversions
Organism: an organism or community that the file does not name
8 reactions and 16 genes.
The model file names no subsystems; reactions are grouped by the subsystem or pathway that their identifiers have in BiGG, VMH, KEGG or MetaCyc, so a group may be only a fragment of its pathway.
Gene identifiers with a prefix, such as cdf:CD630_23240, appear to be sequence matches in KEGG and can belong to other species.

reaction | equation | compartment | EC | gene rule | PMID
2,3-cis-polyol(DPN) dehydrogenase (C3-5) | Xylitol + NAD <-> D-Lyxulose + NADH + H+ | cytosol | 1.1.1.9 | cdf:CD630_23240 or cdf:CD630_04900 or cdf:CD630_22790 or cdf:CD630_23230 | -
Xylulokinase | ATP + D-Lyxulose <-> ADP + H+ + D-Xylulose5-phosphate | cytosol | 2.7.1.17 | cdf:CD630_30650 | -
L-ribulose-5-phosphate 4-epimerase | L-ribulose-5-phosphate <-> D-Xylulose5-phosphate | cytosol | 5.1.3.4 | cdf:CD630_22780 | -
D-xylose aldose-ketose-isomerase | alpha-D-Xylose <-> D-Lyxulose | cytosol | 5.3.1.5 | cdf:CD630_30640 | -
D-Altronate Hydro-Lyase (2-Dehydro-3-Deoxy-D-Gluconate-Forming) | D-Altronate -> 2-keto-3-deoxygluconate + H2O | cytosol | 4.2.1.7 | cdf:CD630_28720 or cdf:CD630_30030 or cdf:CD630_30020 or cdf:CD630_28710 | -
GALU | UTP + Glucose-1-phosphate <-> PPi + UDP-glucose | cytosol | 2.7.7.9 | cdc:CD196_2556 or cdf:CD630_34880 | -
2-Dehydro-3-Deoxy-D-Pentonate Glycolaldehyde-Lyase (Pyruvate-Forming) | 2-Dehydro-3-deoxy-D-xylonate <-> Pyruvate + Glycolaldehyde | cytosol | 4.1.2.28 | cdf:CD630_30000 or lrs:PX52LOC_00995 | -
2,5-dioxopentanoate:NADP+ 5-oxidoreductase | 2,5-Dioxopentanoate + H2O + NADP <-> NADPH + 2-Oxoglutarate + 2 H+ | cytosol | 1.2.1.26, 1.2.1.3 | cdf:CD630_22060 | -

Genes: cdf:CD630_23240, cdf:CD630_04900, cdf:CD630_22790, cdf:CD630_23230, cdf:CD630_30650, cdf:CD630_28720, cdf:CD630_30030, cdf:CD630_30020, cdf:CD630_28710, cdc:CD196_2556, cdf:CD630_34880, cdf:CD630_30640, cdf:CD630_30000, lrs:PX52LOC_00995, cdf:CD630_22780, cdf:CD630_22060